A KEGG organism pathway
Organism: Enterobacter ludwigii EN-119 (Prokaryotes > Bacteria > Enterobacteria > Enterobacter)
Projected from a reference pathway through KEGG orthologs, so not all of it need apply to this organism.

## Reactions
  L-Aspartate => 4-Phospho-L-aspartate. ATP + L-Aspartate <=> ADP + 4-Phospho-L-aspartate (R00480, EC 2.7.2.4). Catalysed by aspartate kinase: BH714_18960; bifunctional aspartokinase / homoserine dehydrogenase 1: BH714_18000; bifunctional aspartokinase / homoserine dehydrogenase 2: BH714_14575.
  Sulfate => Adenylyl sulfate. ATP + Sulfate <=> Diphosphate + Adenylyl sulfate (R00529, EC 2.7.7.4). Catalysed by sulfate adenylyltransferase subunit 1: BH714_21900; sulfate adenylyltransferase subunit 2: BH714_21895.
  Pyruvate + L-Aspartate 4-semialdehyde => (2S,4S)-4-Hydroxy-2,3,4,5-tetrahydrodipicolinate. L-Aspartate 4-semialdehyde + Pyruvate <=> (2S,4S)-4-Hydroxy-2,3,4,5-tetrahydrodipicolinate + H2O (R10147, EC 4.3.3.7). Catalysed by 4-hydroxy-tetrahydrodipicolinate synthase: BH714_12570, BH714_20335.
  (2S,4S)-4-Hydroxy-2,3,4,5-tetrahydrodipicolinate => 2,3,4,5-Tetrahydrodipicolinate. 2,3,4,5-Tetrahydrodipicolinate + NAD+ + H2O <=> (2S,4S)-4-Hydroxy-2,3,4,5-tetrahydrodipicolinate + NADH + H+ (R04198, EC 1.17.1.8). Catalysed by 4-hydroxy-tetrahydrodipicolinate reductase: BH714_18145.
  (2S,4S)-4-Hydroxy-2,3,4,5-tetrahydrodipicolinate => 2,3,4,5-Tetrahydrodipicolinate. 2,3,4,5-Tetrahydrodipicolinate + NADP+ + H2O <=> (2S,4S)-4-Hydroxy-2,3,4,5-tetrahydrodipicolinate + NADPH + H+ (R04199, EC 1.17.1.8). Catalysed by 4-hydroxy-tetrahydrodipicolinate reductase: BH714_18145.

## Other genes on the map
  BH714_06445: aspartate-semialdehyde dehydrogenase [K00133; EC 1.2.1.11]
  BH714_13880: aspartate-semialdehyde dehydrogenase [K00133; EC 1.2.1.11]

This pathway is Monobactam biosynthesis - Enterobacter ludwigii EN-119.
KEGG pathway elg00261
Class: Metabolism > Biosynthesis of other secondary metabolites

Monobactams are beta-lactam antibiotics containing a monocyclic beta-lactam nucleus, which is structurally different from penicillin and cephalosporin core structures with another fused ring. This diagram shows biosynthesis of nocardicin A, a naturally occurring monobactam, via the pentapeptide formed by condensation of L-4-hydroxyphenylglycine (L-pHPG), L-arginine and L-serine. Other naturally occurring monobactams are also shown but the biosynthetic pathway is not yet fully characterized. Sulfazecin and other 3-aminomonobactamic acid derivatives are derived from serine or threonine, and tabtoxinine-beta-lactam is a phytotoxin. Aztreonam, a synthetic monobactam originally isolated as SQ 26,180 from Chromobacterium violaceum, is the first clinically used monobactam.
